LPL_MD1 (Devlin-Moyer/macaw), a genome-scale metabolic model of Lactiplantibacillus plantarum WCFS1: subsystems with one or two reactions

1. UDP N acetylmuramoyl L alanyl D glutamate lysine synthetase alpha glutamate
   ATP + UDP-N-acetylmuramoyl-L-alanyl-D-glutamate + L-Lysine → ADP + Phosphate + 2 H+ + UDP-N-acetylmuramoyl-L-alanyl-D-glutamyl-L-lysine  (cytosol)
   Genes: lp_0977 or lp_2380
Subsystem: Cplx Carb

1. 3-dehydroquinate dehydratase, irreversible, EC 4.2.1.10
   3-Dehydroquinate ⇌ H2O + 3-Dehydroshikimate  (cytosol)
   Genes: lp_3493
2. Shikimate dehydrogenase, EC 1.1.1.25, 1.1.1.282
   3-Dehydroshikimate + H+ + Nicotinamide adenine dinucleotide phosphate - reduced ⇌ Shikimate + Nicotinamide adenine dinucleotide phosphate  (cytosol)
   Genes: lp_1084
Subsystem: Tyrosine Tryptophan and Phenylalanine Metabolism

1. Spermidine transport via ABC system, EC 3.6.3.31
   Spermidine [extracellular space] + ATP [cytosol] + H2O [cytosol] → ADP [cytosol] + Spermidine [cytosol] + Phosphate [cytosol] + H+ [cytosol]
   Genes: unknown gene and lp_0318 and lp_0315 and lp_0316
2. Galactitol transport via PEP:Pyr PTS
   Galactitol [extracellular space] + Phosphoenolpyruvate [cytosol] → Pyruvate [cytosol] + Galactitol 1-phosphate [cytosol]
   Genes: lp_1274 and lp_1273
Subsystem: Transport Extracellular

1. DTDP 4 dehydrorhamnose reductase, EC 1.1.1.133
   DTDP-4-dehydro-6-deoxy-L-mannose + H+ + Nicotinamide adenine dinucleotide phosphate - reduced ⇌ DTDP 6 deoxy L mannose + Nicotinamide adenine dinucleotide phosphate  (cytosol)
   Genes: lp_1190
Subsystem: Carbohydrate Metabolism

1. Glutamate Decarboxylase, EC 4.1.1.15
   L-Glutamate + H+ → 4-Aminobutanoate + CO2  (cytosol)
   Genes: lp_3420
Subsystem: Glutamate metabolism

1. DUTP diphosphatase, EC 3.6.1.-, 3.6.1.23, 3.6.1.9
   DUTP + H2O → DUMP + H+ + Diphosphate  (cytosol)
   Genes: unknown gene or lp_0604
Subsystem: Nucleotide Metabolism

1. Valyl tRNA synthetase
   TRNA(Val) + ATP + L-Valine → AMP + Diphosphate + L-Valyl-tRNA(Val) + H+  (cytosol)
   Genes: lp_2322
Subsystem: amino acid metabolism

1. Ribose-5-phosphate isomerase, EC 5.3.1.6
   Alpha-D-Ribose 5-phosphate ⇌ D-Ribulose 5-phosphate  (cytosol)
   Genes: lp_0602 or unknown gene
Subsystem: Pentose Phosphate Cycle

1. Mevalonate kinase  atp, EC 2.7.1.36
   ATP + R Mevalonate → ADP + R 5 Phosphomevalonate + H+  (cytosol)
   Genes: lp_1735
2. Diphosphomevalonate decarboxylase, EC 4.1.1.33
   ATP + R 5 Diphosphomevalonate → ADP + CO2 + Phosphate + Isopentenyl diphosphate  (cytosol)
   Genes: lp_1734
Subsystem: Sterol Biosynthesis

1. Aspartate transaminase, EC 2.6.1.1
   2-Oxoglutarate + L-Aspartate ⇌ Oxaloacetate + L-Glutamate  (cytosol)
   Genes: lp_1739
Subsystem: Alanine and aspartate metabolism

1. Valine transaminase, EC 2.6.1.42, 2.6.1.6
   2-Oxoglutarate + L-Valine ⇌ L-Glutamate + 3-Methyl-2-oxobutanoate  (cytosol)
   Genes: lp_2390
2. Isoleucine transaminase, EC 2.6.1.42
   2-Oxoglutarate + L-Isoleucine ⇌ L-Glutamate + (S)-3-Methyl-2-oxopentanoate  (cytosol)
   Genes: lp_2390
Subsystem: Valine leucine and isoleucine metabolism

1. N-acetylmannosamine 6-phosphate epimerase, EC 5.1.3.9
   N-Acetyl-D-mannosamine 6-phosphate → N-Acetyl-D-glucosamine 6-phosphate  (cytosol)
   Genes: lp_3571
Subsystem: Putative

1. UDPglucose 4-epimerase, EC 5.1.3.2
   UDPglucose ⇌ UDPgalactose  (cytosol)
   Genes: lp_3481
Subsystem: Lipid Cell Wall Metabolism

1. Phosphoserine transaminase, EC 2.6.1.52
   L-Glutamate + 3-Phosphohydroxypyruvate → 2-Oxoglutarate + O-Phospho-L-serine  (cytosol)
   Genes: lp_0204
Subsystem: Glycine and Serine Metabolism

1. 4-aminobutyrate/glutamate antiport
   L-Glutamate [extracellular space] + 4-Aminobutanoate [cytosol] ⇌ L-Glutamate [cytosol] + 4-Aminobutanoate [extracellular space]
   Genes: lp_2799
Subsystem: Putative Transporters

1. R R  butanediol dehydrogenase, EC 1.1.1.4
   Nicotinamide adenine dinucleotide + R R 2 3 Butanediol ⇌ R Acetoin + Nicotinamide adenine dinucleotide - reduced + H+  (cytosol)
   Genes: lp_3545
Subsystem: Central Metabolism